Folate biosynthesis in Staphylococcus sp. SM9054
Subsystem of 2807624.3 (emmamglass/PATHGENN), a genome-scale metabolic model of Staphylococcus sp. SM9054. It holds 17 reactions and 15 genes.
The model file names no subsystems; reactions are grouped by the subsystem or pathway that their identifiers have in BiGG, VMH, KEGG or MetaCyc, so a group may be only a fragment of its pathway.
Gene identifiers with a prefix, such as sau:SA2063, appear to be sequence matches in KEGG and can belong to other species.

1. Molybdenum Cofactor Biosynthesis Protein 1, EC 4.1.99.18
   H2O + GTP → 8-amino-2,12,12-trihydroxy-4,4a,5a,6,9,10,11,11a,12,12a-decahydro-[1,3,2]dioxaphosphinino[4',5':5,6]pyrano[3,2-g]pteridine 2-oxide + PPi + H+  (cytosol)
   Genes: sau:SA2063

2. Gtp 8,9-Hydrolase, EC 3.5.4.16
   H2O + GTP → Formamidopyrimidine nucleoside triphosphate + H+  (cytosol)
   Genes: suz:MS7_0556 or gsa:FOC50_08435

3. Formamidopyrimidine Nucleoside Triphosphate Amidohydrolase, EC 3.5.4.16
   H2O + Formamidopyrimidine nucleoside triphosphate ⇌ 2,5-Diaminopyrimidine nucleoside triphosphate + Formate + H+  (cytosol)
   Genes: suz:MS7_0556 or gsa:FOC50_08435

4. 2,5-Diaminopyrimidine Nucleoside Triphosphate Mutase, EC 3.5.4.16
   2,5-Diaminopyrimidine nucleoside triphosphate ⇌ 2,5-Diamino-6-(5'-triphosphoryl-3',4'-trihydroxy-2'-oxopentyl)- amino-4-oxopyrimidine  (cytosol)
   Genes: suz:MS7_0556 or gsa:FOC50_08435

5. 2-Amino-4-Hydroxy-6-(Erythro-1,2,3-Trihydroxypropyl) Dihydropteridine Triphosphate Hydrolase, EC 3.5.4.16
   2,5-Diamino-6-(5'-triphosphoryl-3',4'-trihydroxy-2'-oxopentyl)- amino-4-oxopyrimidine → H2O + 7,8-Dihydroneopterin 3'-triphosphate  (cytosol)
   Genes: suz:MS7_0556 or gsa:FOC50_08435

6. 2-Amino-4-Hydroxy-6-(Erythro-1,2,3-Trihydroxypropyl) Dihydropteridine Triphosphate Lyase, EC 4.2.3.12
   7,8-Dihydroneopterin 3'-triphosphate ⇌ Triphosphate + 6-Pyruvoyltetrahydropterin  (cytosol)
   Genes: sau:SA0666

7. 7,8-Dihydroneopterin 3'-Triphosphate Acetaldehyde-Lyase (6-Carboxy-5,6,7,8-Tetrahydropterin And Triphosphate-Forming), EC 4.1.2.50
   H2O + 7,8-Dihydroneopterin 3'-triphosphate ⇌ 2-amino-4-oxo-3,4,5,6,7,8-hexahydropteridine-6-carboxylate + H+ + Acetaldehyde + Triphosphate  (cytosol)
   Genes: sau:SA0666

8. 2-Amino-4-Hydroxy-6-(Erythro-1,2,3-Trihydroxypropyl) Dihydropteridine Triphosphate Phosphohydrolase (Alkaline Optimum), EC 3.1.3.1
   3 H2O + 7,8-Dihydroneopterin 3'-triphosphate → Dihydroneopterin + 3 Phosphate + 2 H+  (cytosol)
   Genes: llm:llmg_1854 or suz:MS7_2632

9. Dihydroneopterin Aldolase, EC 4.1.2.25
   Dihydroneopterin ⇌ Glycolaldehyde + 6-hydroxymethyl dihydropterin  (cytosol)
   Genes: sau:SA0473

10. 2-amino-4-hydroxy-6-hydroxymethyldihydropteridine diphosphokinase, EC 2.7.6.3
   6-hydroxymethyl dihydropterin + ATP ⇌ 2-Amino-4-hydroxy-6-hydroxymethyl-7-8-dihydropteridinediphosphate + AMP + 2 H+  (cytosol)
   Genes: sam:MW0471

11. (2-amino-4-hydroxy-7,8-dihydropteridin-6-yl)methyl-diphosphate:4-aminobenzoate 2-amino-4-hydroxydihydropteridine-6-methenyltransferase, EC 2.5.1.15
   ABEE + 2-Amino-4-hydroxy-6-hydroxymethyl-7-8-dihydropteridinediphosphate → PPi + Dihydropteroate  (cytosol)
   Genes: suz:MS7_0491

12. 7,8-dihydrofolate synthetase, EC 6.3.2.12, 6.3.2.17
   Dihydropteroate + ATP + L-Glutamate → ADP + Phosphate + H+ + Dihydrofolate  (cytosol)
   Genes: sau:SA1487

13. 2-Amino-4-hydroxy-6-hydroxymethyl-7,8-dihydropteridine:4-, EC 2.5.1.15
   ABEE + 6-hydroxymethyl dihydropterin ⇌ H2O + Dihydropteroate  (cytosol)
   Genes: suz:MS7_0491

14. Dihydroneopterin triphosphate pyrophosphatase, EC 3.6.1.-, 3.6.1.67
   H2O + 7,8-Dihydroneopterin 3'-triphosphate → Dihydroneopterin phosphate + PPi + H+  (cytosol)
   Genes: hpaz:K756_02040

15. Aminodeoxychorismate Synthase, EC 2.6.1.85
   L-Glutamine + Chorismate ⇌ L-Glutamate + ADC  (cytosol)
   Genes: sam:MW0675 or sam:MW0676

16. Aminodeoxychorismate Lyase, EC 4.1.3.38
   ADC → ABEE + Pyruvate + H+  (cytosol)
   Genes: suz:MS7_0766

17. 7-carboxy-7-carbaguanine:ammonia ligase (ADP-forming), EC 6.3.4.20
   2-amino-4-oxo-4,7-dihydro-3H-pyrrolo[2,3-d]pyrimidine-5-carboxylate + ATP + NH3 → 7-Cyano-7-deazaguanine + H2O + ADP + Phosphate + H+  (cytosol)
   Genes: sau:SA0667

Genes: sam:MW0471, sau:SA0666, llm:llmg_1854, suz:MS7_2632, hpaz:K756_02040, suz:MS7_0766, sau:SA1487, suz:MS7_0491, sau:SA2063, suz:MS7_0556, gsa:FOC50_08435, sam:MW0675, sam:MW0676, sau:SA0473, sau:SA0667